Model Exported from COBRA Toolbox (emilpaulitz/PCM): MetaCyc:L-homoserine biosynthesis
Organism: an organism or community that the file does not name
6 reactions and 4 genes.

1. ATP:L-aspartate 4-phosphotransferase (R00480_EXP_1), EC 2.7.2.4
   Adenosine 5-triphosphate + Aspartate → Adenosine 5-diphosphate + Aspartyl-4-phosphate  (chloroplast)
   Genes: ATShahdara_1G37920

2. L-Aspartate-4-semialdehyde:NADP+ oxidoreductase (phosphorylating) (reversible) (R02291_REV), EC 1.2.1.11
   NADPH + H+, proton + Aspartyl-4-phosphate → NADP+ + Orthophosphate + Aspartate 4-semialdehyde  (chloroplast)

3. L-Aspartate-4-semialdehyde:NADP+ oxidoreductase (phosphorylating) (R02291), EC 1.2.1.11
   NADP+ + Orthophosphate + Aspartate 4-semialdehyde → NADPH + H+, proton + Aspartyl-4-phosphate  (chloroplast)

4. ATP:L-aspartate 4-phosphotransferase (R00480_EXP_2), EC 2.7.2.4
   Adenosine 5-triphosphate + Aspartate → Adenosine 5-diphosphate + Aspartyl-4-phosphate  (chloroplast)
   Genes: ATShahdara_3G11090

5. ATP:L-aspartate 4-phosphotransferase (R00480_EXP_3), EC 2.7.2.4
   Adenosine 5-triphosphate + Aspartate → Adenosine 5-diphosphate + Aspartyl-4-phosphate  (chloroplast)
   Genes: ATShahdara_4G26820

6. ATP:L-aspartate 4-phosphotransferase (R00480_EXP_4), EC 2.7.2.4
   Adenosine 5-triphosphate + Aspartate → Adenosine 5-diphosphate + Aspartyl-4-phosphate  (chloroplast)
   Genes: ATShahdara_5G21120

Genes: ATShahdara_1G37920, ATShahdara_3G11090, ATShahdara_4G26820, ATShahdara_5G21120